One subsystem of KBase model GCF_001572725.1, a genome-scale metabolic model of Serratia rubidaea: 22 reactions and 16 genes.
The model file names no subsystems; reactions are grouped by the subsystem or pathway that their identifiers have in BiGG, VMH, KEGG or MetaCyc, so a group may be only a fragment of its pathway.

1. Uroporphyrinogen I carboxy-lyase, EC 4.1.1.37
   4 H+ + UroporphyrinogenI <-> 4 CO2 + CoproporphyrinogenI  (cytosol)
   Genes: AXX16_RS01270

2. ATP:cob(I)yrinic acid-a,c-diamide Cobeta-adenosyltransferase, EC 2.5.1.17
   ATP + H+ + Cob(I)yrinate diamide <-> Triphosphate + Adenosyl cobyrinate diamide  (cytosol)
   Genes: AXX16_RS13445

3. ATP:cobinamide Cobeta-adenosyltransferase, EC 2.5.1.17
   ATP + H+ + Cobinamide <-> Triphosphate + Adenosyl cobinamide  (cytosol)
   Genes: AXX16_RS13445

4. rxn04413, EC 2.7.1.156
   GTP + Adenosyl cobinamide -> GDP + H+ + Adenosyl cobinamide phosphate  (cytosol)

5. Adenosyl cobinamide phosphate guanyltransferase, EC 2.7.7.62
   GTP + Adenosyl cobinamide phosphate -> PPi + H+ + Adenosylcobinamide-GDP  (cytosol)

6. Adenosylcobalamin 5'-phosphate synthase, EC 2.7.8.26
   alpha-Ribazole + Adenosylcobinamide-GDP -> H+ + GMP + Calomide  (cytosol)

7. 5-aminolevulinate hydro-lyase (adding 5-aminolevulinate and cyclizing; porphobilinogen-forming), EC 4.2.1.24
   2 5-Aminolevulinate -> 2 H2O + H+ + Porphobilinogen  (cytosol)
   Genes: AXX16_RS16615 and AXX16_RS01475

8. porphobilinogen:(4-[2-carboxyethyl]-3-[carboxymethyl]pyrrol-2-yl)methyltransferase (hydrolysing), EC 2.5.1.61, 4.3.1.8
   H2O + 4 Porphobilinogen -> 4 NH3 + Hydroxymethylbilane  (cytosol)
   Genes: AXX16_RS01875

9. Hydroxymethylbilane hydro-lyase(cyclizing), EC 4.2.1.75
   Hydroxymethylbilane <-> H2O + UroporphyrinogenIII  (cytosol)
   Genes: AXX16_RS01880

10. Uroporphyrinogen-III carboxy-lyase, EC 4.1.1.37
   4 H+ + UroporphyrinogenIII <-> 4 CO2 + CoproporphyrinogenIII  (cytosol)
   Genes: AXX16_RS01270

11. coproporphyrinogen-III:S-adenosyl-L-methionine oxidoreductase(decarboxylating), EC 1.3.98.3, 1.3.99.22
   2 S-Adenosyl-L-methionine + CoproporphyrinogenIII <-> 2 CO2 + 2 L-Methionine + ProtoporphyrinogenIX + 2 5'-Deoxyadenosine  (cytosol)
   Genes: AXX16_RS02900

12. Coproporphyrinogen:oxygen oxidoreductase(decarboxylating), EC 1.3.3.3
   O2 + 2 H+ + CoproporphyrinogenIII <-> 2 H2O + 2 CO2 + ProtoporphyrinogenIX  (cytosol)
   Genes: AXX16_RS09015

13. (S)-4-Amino-5-oxopentanoate 4,5-aminomutase, EC 5.4.3.8
   5-Aminolevulinate <-> L-Glutamate1-semialdehyde  (cytosol)
   Genes: AXX16_RS21560

14. L-glutamate-semialdehyde: NADP+ oxidoreductase(L-glutamyl-tRNA(Glu)-forming), EC 1.2.1.70
   NADPH + H+ + L-Glutamyl-tRNA-Glu <-> NADP + L-Glutamate1-semialdehyde + tRNA-Glu  (cytosol)
   Genes: AXX16_RS12695

15. L-Glutamate:tRNA(Glu) ligase (AMP-forming), EC 6.1.1.17, 6.1.1.24
   ATP + L-Glutamate + tRNA-Glu -> PPi + AMP + H+ + L-Glutamyl-tRNA-Glu  (cytosol)
   Genes: AXX16_RS09255

16. S-Adenosyl-L-methionine:uroporphyrin-III C-methyltransferase, EC 4.99.1.4
   2 H+ + Siroheme <-> Sirohydrochlorin + Fe2+  (cytosol)
   Genes: AXX16_RS04020 and AXX16_RS21360

17. Fe(II):oxygen oxidoreductase, EC 1.16.3.1
   O2 + 4 H+ + 4 Fe2+ <-> 2 H2O + 4 fe3  (cytosol)
   Genes: AXX16_RS18185

18. protoheme ferro-lyase (protoporphyrin-forming), EC 4.99.1.1
   Protoporphyrin + Fe2+ <-> Heme + 2 H+  (cytosol)
   Genes: AXX16_RS19930

19. protoheme IX farnesyltransferase, EC 2.5.1.-
   H2O + Heme + Farnesyldiphosphate <-> PPi + H+ + hemeO  (cytosol)
   Genes: AXX16_RS20235

20. Nicotinate-nucleotide:dimethylbenzimidazole phospho-D-ribosyltransferase, EC 2.4.2.21
   Nicotinate ribonucleotide + Dimethylbenzimidazole -> H+ + Niacin + alpha-Ribazole 5'-phosphate  (cytosol)

21. alpha-ribazole 5-phosphate phosphatase, EC 3.1.3.73
   H2O + alpha-Ribazole 5'-phosphate -> Phosphate + alpha-Ribazole  (cytosol)

22. S-Adenosyl-L-methionine:uroporphyrin-III C-methyltransferase, EC 1.3.1.76
   NAD + Precorrin 2 -> NADH + 2 H+ + Sirohydrochlorin  (cytosol)

Genes: AXX16_RS01270, AXX16_RS01875, AXX16_RS01880, AXX16_RS13445, AXX16_RS09255, AXX16_RS16615, AXX16_RS01475, AXX16_RS21560, AXX16_RS02900, AXX16_RS20235, AXX16_RS09015, AXX16_RS18185, AXX16_RS04020, AXX16_RS21360, AXX16_RS12695, AXX16_RS19930

Subsystem: Porphyrin and chlorophyll metabolism